One subsystem of AGORA2 Escherichia coli 199900 1, a genome-scale metabolic model of Escherichia coli 199900 1, version 2.01: 6 reactions and 8 genes.

- L-Carnitinyl-CoA <=> crotonobetainyl-CoA + H2O in the cytosol. Carnityl-CoA dehydratse (EC 4.2.1.149), encoded by WP_000004404.1 or EC1999001_RS21965.
- 2,3-Dihydroxybenzoate + ATP + H+ => (2,3-Dihydroxybenzoyl)adenylate + Diphosphate in the cytosol. 2,3-dihydroxybenzoate adenylate synthase (EC 2.7.7.58), encoded by EC1999001_RS18680.
- L-Arginyl-Protein + H2O + H+ <=> Ammonium + Protein L-citrulline in the cytosol. Protein arginine iminohydrolase, encoded by EC1999001_RS19130.
- NADP+ + Protein dithiol <=> H+ + NADPH + Protein disulfide in the cytosol. NADPH protein-disulfide oxidoreductase, encoded by EC1999001_RS01595.
- ATP + Dephospho-CoA + H+ <=> Adenine + 2-(5-triphosphoribosyl)-3-dephospho-CoA in the cytosol. triphosphoribosyl-dephospho-CoA synthase, encoded by EC1999001_RS10170 or WP_001295473.1.
- H2O + Peptide-L-methionine + Oxidized thioredoxin <=> Peptide-L-methionine (R)-S-oxide + Reduced thioredoxin in the cytosol. Peptide-methionine thioredoxin-disulfide S-oxidoreductase, encoded by EC1999001_RS12770.

Subsystem: Others